One subsystem of iJO1366 (benit005/ADI_pathway), a genome-scale metabolic model of Escherichia coli str. K-12 substr. MG1655: 332 reactions and 248 genes (part 1 of 2).
The model file names no subsystems; reactions are grouped by the subsystem or pathway that their identifiers have in BiGG, VMH, KEGG or MetaCyc, so a group may be only a fragment of its pathway.

- 1,2-Diacyl-sn-glycerol (didodecanoyl, n-C12:0) [periplasm] => 1,2-Diacyl-sn-glycerol (didodecanoyl, n-C12:0) [cytosol]. 1,2 diacylglycerol transport via flipping (periplasm to cytoplasm, n-C12:0), no gene assigned.
- 1,2-Diacyl-sn-glycerol (ditetradecanoyl, n-C14:0) [periplasm] => 1,2-Diacyl-sn-glycerol (ditetradecanoyl, n-C14:0) [cytosol]. 1,2 diacylglycerol transport via flipping (periplasm to cytoplasm, n-C14:0), no gene assigned.
- 1,2-Diacyl-sn-glycerol (ditetradec-7-enoyl, n-C14:1) [periplasm] => 1,2-Diacyl-sn-glycerol (ditetradec-7-enoyl, n-C14:1) [cytosol]. 1,2 diacylglycerol transport via flipping (periplasm to cytoplasm, n-C14:1), no gene assigned.
- 1,2-Diacyl-sn-glycerol (dihexadecanoyl, n-C16:0) [periplasm] => 1,2-Diacyl-sn-glycerol (dihexadecanoyl, n-C16:0) [cytosol]. 1,2 diacylglycerol transport via flipping (periplasm to cytoplasm, n-C16:0), no gene assigned.
- 1,2-Diacyl-sn-glycerol (dihexadec-9-enoyl, n-C16:1) [periplasm] => 1,2-Diacyl-sn-glycerol (dihexadec-9-enoyl, n-C16:1) [cytosol]. 1,2 diacylglycerol transport via flipping (periplasm to cytoplasm, n-C16:1), no gene assigned.
- 1,2-Diacyl-sn-glycerol (dioctadecanoyl, n-C18:0) [periplasm] => 1,2-Diacyl-sn-glycerol (dioctadecanoyl, n-C18:0) [cytosol]. 1,2 diacylglycerol transport via flipping (periplasm to cytoplasm, n-C18:0), no gene assigned.
- 1,2-Diacyl-sn-glycerol (dioctadec-11-enoyl, n-C18:1) [periplasm] => 1,2-Diacyl-sn-glycerol (dioctadec-11-enoyl, n-C18:1) [cytosol]. 1,2 diacylglycerol transport via flipping (periplasm to cytoplasm, n-C18:1), no gene assigned.
- (R)-Propane-1,2-diol [periplasm] <=> (R)-Propane-1,2-diol [cytosol]. (R)-Propane-1,2-diol facilitated transport (periplasm), no gene assigned.
- (S)-Propane-1,2-diol [periplasm] <=> (S)-Propane-1,2-diol [cytosol]. (S)-Propane-1,2-diol facilitated transport (periplasm), no gene assigned.
- 1,4-alpha-D-glucan [periplasm] + ATP [cytosol] + H2O [cytosol] => 1,4-alpha-D-glucan [cytosol] + ADP [cytosol] + H+ [cytosol] + Phosphate [cytosol]. 1,4-alpha-D-glucan transport via ABC system (periplasm), encoded by malE and malF and malG and malK.
- 2,3-diaminopropionate [periplasm] + H+ [periplasm] => 2,3-diaminopropionate [cytosol] + H+ [cytosol]. 2,3-diaminopropionate transport in via proton symport, no gene assigned.
- 2-dodecanoyl-sn-glycerol 3-phosphate [periplasm] => 2-dodecanoyl-sn-glycerol 3-phosphate [cytosol]. 2-Acyl-sn-glycero-3-phosphatidate (n-C12:0) transporter via facilitated diffusion (periplasm), encoded by lplT.
- 2-tetradecanoyl-sn-glycerol 3-phosphate [periplasm] => 2-tetradecanoyl-sn-glycerol 3-phosphate [cytosol]. 2-Acyl-sn-glycero-3-phosphatidate (n-C14:0) transporter via facilitated diffusion (periplasm), encoded by lplT.
- 2-tetradec-7-enoyl-sn-glycerol 3-phosphate [periplasm] => 2-tetradec-7-enoyl-sn-glycerol 3-phosphate [cytosol]. 2-Acyl-sn-glycero-3-phosphatidate (n-C14:1) transporter via facilitated diffusion (periplasm), encoded by lplT.
- 2-hexadecanoyl-sn-glycerol 3-phosphate [periplasm] => 2-hexadecanoyl-sn-glycerol 3-phosphate [cytosol]. 2-Acyl-sn-glycero-3-phosphatidate (n-C16:0) transporter via facilitated diffusion (periplasm), encoded by lplT.
- 2-hexadec-9-enoyl-sn-glycerol 3-phosphate [periplasm] => 2-hexadec-9-enoyl-sn-glycerol 3-phosphate [cytosol]. 2-Acyl-sn-glycero-3-phosphatidate (n-C16:1) transporter via facilitated diffusion (periplasm), encoded by lplT.
- 2-octadecanoyl-sn-glycerol 3-phosphate [periplasm] => 2-octadecanoyl-sn-glycerol 3-phosphate [cytosol]. 2-Acyl-sn-glycero-3-phosphatidate (n-C18:0) transporter via facilitated diffusion (periplasm), encoded by lplT.
- 2-octadec-11-enoyl-sn-glycerol 3-phosphate [periplasm] => 2-octadec-11-enoyl-sn-glycerol 3-phosphate [cytosol]. 2-Acyl-sn-glycero-3-phosphatidate (n-C18:1) transporter via facilitated diffusion (periplasm), encoded by lplT.
- 2-Acyl-sn-glycero-3-phosphoethanolamine (n-C12:0) [periplasm] => 2-Acyl-sn-glycero-3-phosphoethanolamine (n-C12:0) [cytosol]. 2-Acyl-sn-glycero-3-phosphoethanolamine (n-C12:0) transporter via facilitated diffusion (periplasm), encoded by lplT.
- 2-Acyl-sn-glycero-3-phosphoethanolamine (n-C14:0) [periplasm] => 2-Acyl-sn-glycero-3-phosphoethanolamine (n-C14:0) [cytosol]. 2-Acyl-sn-glycero-3-phosphoethanolamine (n-C14:0) transporter via facilitated diffusion (periplasm), encoded by lplT.
- 2-Acyl-sn-glycero-3-phosphoethanolamine (n-C14:1) [periplasm] => 2-Acyl-sn-glycero-3-phosphoethanolamine (n-C14:1) [cytosol]. 2-Acyl-sn-glycero-3-phosphoethanolamine (n-C14:1) transporter via facilitated diffusion (periplasm), encoded by lplT.
- 2-Acyl-sn-glycero-3-phosphoethanolamine (n-C16:0) [periplasm] => 2-Acyl-sn-glycero-3-phosphoethanolamine (n-C16:0) [cytosol]. 2-Acyl-sn-glycero-3-phosphoethanolamine (n-C16:0) transporter via facilitated diffusion (periplasm), encoded by lplT.
- 2-Acyl-sn-glycero-3-phosphoethanolamine (n-C16:1) [periplasm] => 2-Acyl-sn-glycero-3-phosphoethanolamine (n-C16:1) [cytosol]. 2-Acyl-sn-glycero-3-phosphoethanolamine (n-C16:1) transporter via facilitated diffusion (periplasm), encoded by lplT.
- 2-Acyl-sn-glycero-3-phosphoethanolamine (n-C18:0) [periplasm] => 2-Acyl-sn-glycero-3-phosphoethanolamine (n-C18:0) [cytosol]. 2-Acyl-sn-glycero-3-phosphoethanolamine (n-C18:0) transporter via facilitated diffusion (periplasm), encoded by lplT.
- 2-Acyl-sn-glycero-3-phosphoethanolamine (n-C18:1) [periplasm] => 2-Acyl-sn-glycero-3-phosphoethanolamine (n-C18:1) [cytosol]. 2-Acyl-sn-glycero-3-phosphoethanolamine (n-C18:1) transporter via facilitated diffusion (periplasm), encoded by lplT.
- 2-Acyl-sn-glycero-3-phosphoglycerol (n-C12:0) [periplasm] => 2-Acyl-sn-glycero-3-phosphoglycerol (n-C12:0) [cytosol]. 2-Acyl-sn-glycero-3-phosphoglycerol (n-C12:0) transporter via facilitated diffusion (periplasm), encoded by lplT.
- 2-Acyl-sn-glycero-3-phosphoglycerol (n-C14:0) [periplasm] => 2-Acyl-sn-glycero-3-phosphoglycerol (n-C14:0) [cytosol]. 2-Acyl-sn-glycero-3-phosphoglycerol (n-C14:0) transporter via facilitated diffusion (periplasm), encoded by lplT.
- 2-Acyl-sn-glycero-3-phosphoglycerol (n-C14:1) [periplasm] => 2-Acyl-sn-glycero-3-phosphoglycerol (n-C14:1) [cytosol]. 2-Acyl-sn-glycero-3-phosphoglycerol (n-C14:1) transporter via facilitated diffusion (periplasm), encoded by lplT.
- 2-Acyl-sn-glycero-3-phosphoglycerol (n-C16:0) [periplasm] => 2-Acyl-sn-glycero-3-phosphoglycerol (n-C16:0) [cytosol]. 2-Acyl-sn-glycero-3-phosphoglycerol (n-C16:0) transporter via facilitated diffusion (periplasm), encoded by lplT.
- 2-Acyl-sn-glycero-3-phosphoglycerol (n-C16:1) [periplasm] => 2-Acyl-sn-glycero-3-phosphoglycerol (n-C16:1) [cytosol]. 2-Acyl-sn-glycero-3-phosphoglycerol (n-C16:1) transporter via facilitated diffusion (periplasm), encoded by lplT.
- 2-Acyl-sn-glycero-3-phosphoglycerol (n-C18:0) [periplasm] => 2-Acyl-sn-glycero-3-phosphoglycerol (n-C18:0) [cytosol]. 2-Acyl-sn-glycero-3-phosphoglycerol (n-C18:0) transporter via facilitated diffusion (periplasm), encoded by lplT.
- 2-Acyl-sn-glycero-3-phosphoglycerol (n-C18:1) [periplasm] => 2-Acyl-sn-glycero-3-phosphoglycerol (n-C18:1) [cytosol]. 2-Acyl-sn-glycero-3-phosphoglycerol (n-C18:1) transporter via facilitated diffusion (periplasm), encoded by lplT.
- 5-Methylthio-D-ribose [cytosol] + H+ [cytosol] => 5-Methylthio-D-ribose [periplasm] + H+ [periplasm]. 5-Methylthio-D-ribose transport via proton symport (periplasm), no gene assigned.
- 3-Hydroxypropanoate [cytosol] + H+ [cytosol] => 3-Hydroxypropanoate [periplasm] + H+ [periplasm]. 3-hydroxypropionate transport via proton symport (periplasm), no gene assigned.
- Acetoacetate [periplasm] + H+ [periplasm] <=> Acetoacetate [cytosol] + H+ [cytosol]. Acetoacetate transport via proton symport  (periplasm), encoded by atoE.
- Acetaldehyde [periplasm] <=> Acetaldehyde [cytosol]. Acetaldehyde reversible transport (periplasm), spontaneous (no gene).
- N-Acetyl-D-glucosamine [periplasm] + Phosphoenolpyruvate [cytosol] => N-Acetyl-D-glucosamine 6-phosphate [cytosol] + Pyruvate [cytosol]. N-Acetyl-D-glucosamine transport via PEP:Pyr PTS  (periplasm), encoded by (crr and ptsG and ptsH and ptsI) or (nagE and ptsH and ptsI).
- H+ [periplasm] + Pyruvate [periplasm] <=> H+ [cytosol] + Pyruvate [cytosol]. Pyruvate reversible transport via proton symport (periplasm), no gene assigned.
- N-Acetyl-D-mannosamine [periplasm] + Phosphoenolpyruvate [cytosol] => N-Acetyl-D-mannosamine 6-phosphate [cytosol] + Pyruvate [cytosol]. N-acetyl-D-mannosamine transport via PTS  (periplasm), encoded by manX and manY and manZ and ptsH and ptsI.
- N-Acetylmuramate [periplasm] + Phosphoenolpyruvate [cytosol] => N-acetylmuramate 6-phosphate [cytosol] + Pyruvate [cytosol]. N-acetylmuramate transport via PEP:Pyr PTS (periplasm), encoded by crr and murP and ptsH and ptsI.
- N-Acetylneuraminate [periplasm] + H+ [periplasm] => N-Acetylneuraminate [cytosol] + H+ [cytosol]. N-acetylneuraminate proton symport (periplasm), encoded by nanT.
- 5-Dehydro-D-gluconate [periplasm] + H+ [periplasm] <=> 5-Dehydro-D-gluconate [cytosol] + H+ [cytosol]. 5-Dehydro-D-gluconate transport via proton symport, reversible (periplasm), encoded by idnT.
- O-Acetyl-L-serine [cytosol] => O-Acetyl-L-serine [periplasm]. O-Acetyl-L-serine export via facilitated transport, encoded by eamB or eamA.
- Acetate [periplasm] + H+ [periplasm] <=> Acetate [cytosol] + H+ [cytosol]. Acetate reversible transport via proton symport (periplasm), no gene assigned.
- Acetate [periplasm] + Sodium [periplasm] => Acetate [cytosol] + Sodium [cytosol]. Na+/Acetate symport (periplasm), encoded by actP.
- 2-Oxoglutarate [periplasm] + H+ [periplasm] <=> 2-Oxoglutarate [cytosol] + H+ [cytosol]. 2-oxoglutarate reversible transport via symport (periplasm), encoded by kgtP.
- D-Alanyl-D-alanine [periplasm] + ATP [cytosol] + H2O [cytosol] => ADP [cytosol] + D-Alanyl-D-alanine [cytosol] + H+ [cytosol] + Phosphate [cytosol]. D-alanyl-D-alanine (DalaDala) transport via ABC system (periplasm), encoded by (ddpA and ddpB and ddpC and ddpD and ddpF) or (dppA and dppB and dppC and dppD and dppF).
- Adenine [periplasm] + H+ [periplasm] <=> Adenine [cytosol] + H+ [cytosol]. Adenine transport via proton symport (reversible) (periplasm), encoded by xanP or adeP.
- Adenosine [periplasm] + H+ [periplasm] => Adenosine [cytosol] + H+ [cytosol]. Adenosine transport in via proton symport (periplasm), encoded by nupG or nupC.
- Adenosine [periplasm] + H+ [periplasm] <=> Adenosine [cytosol] + H+ [cytosol]. Adenosine transport in via proton symport (periplasm), encoded by xapB.
- L-Alanine [periplasm] + ATP [cytosol] + H2O [cytosol] => ADP [cytosol] + L-Alanine [cytosol] + H+ [cytosol] + Phosphate [cytosol]. L-alanine transport via ABC system (periplasm), encoded by livF and livG and livH and livJ and livM.
- L-Alanine [periplasm] + H+ [periplasm] <=> L-Alanine [cytosol] + H+ [cytosol]. L-alanine transport in via proton symport (periplasm), no gene assigned.
- L-Alanine [periplasm] + H+ [periplasm] => L-Alanine [cytosol] + H+ [cytosol]. L-alanine transport in via proton symport (periplasm), encoded by cycA.
- Adenosylcobalamin [periplasm] + ATP [cytosol] + H2O [cytosol] => Adenosylcobalamin [cytosol] + ADP [cytosol] + H+ [cytosol] + Phosphate [cytosol]. Adenosylcobalamin transport via ABC system (periplasm), encoded by btuC and btuD and btuF.
- L-Alanine [periplasm] + Sodium [periplasm] => L-Alanine [cytosol] + Sodium [cytosol]. L-alanine transport in via sodium symport (periplasm), encoded by yaaJ.
- Allantoin [periplasm] + H+ [periplasm] <=> Allantoin [cytosol] + H+ [cytosol]. Allantoin transport in via proton symport (periplasm), encoded by allW.
- D-Allose [periplasm] + ATP [cytosol] + H2O [cytosol] => ADP [cytosol] + D-Allose [cytosol] + H+ [cytosol] + Phosphate [cytosol]. D-allose transport via ABC system (periplasm), encoded by alsA and alsB and alsC.
- L-Ascorbate [periplasm] + Phosphoenolpyruvate [cytosol] => L-ascorbate-6-phosphate [cytosol] + Pyruvate [cytosol]. L-ascorbate transport via PEP:Pyr PTS (periplasm), encoded by ptsH and ptsI and ulaC and ulaB and ulaA.
- L-Asparagine [periplasm] + ATP [cytosol] + H2O [cytosol] => ADP [cytosol] + L-Asparagine [cytosol] + H+ [cytosol] + Phosphate [cytosol]. L-asparagine transport via ABC system (periplasm), no gene assigned.
- L-Asparagine [periplasm] + H+ [periplasm] <=> L-Asparagine [cytosol] + H+ [cytosol]. L-asparagine reversible transport via proton symport (periplasm), encoded by ansP.
- Arsenite [cytosol] + ATP [cytosol] + H2O [cytosol] => ADP [cytosol] + Arsenite [periplasm] + H+ [cytosol] + Phosphate [cytosol]. Arsenite efflux via ATP hydrolysis (periplasm) (EC 3.6.3.16), encoded by arsB.
- ATP [cytosol] + Cobinamide [periplasm] + H2O [cytosol] => ADP [cytosol] + Cobinamide [cytosol] + H+ [cytosol] + Phosphate [cytosol]. Cobinamide transport via ABC system (uptake, periplasm) (EC 3.6.3.33), encoded by btuC and btuD and btuF.
- L-Aspartate [periplasm] + ATP [cytosol] + H2O [cytosol] => ADP [cytosol] + L-Aspartate [cytosol] + H+ [cytosol] + Phosphate [cytosol]. L-aspartate transport via ABC system (periplasm) (EC 3.6.3.21), encoded by gltI and gltJ and gltK and gltL.
- L-Aspartate [periplasm] + H+ [periplasm] <=> L-Aspartate [cytosol] + H+ [cytosol]. L-aspartate transport in via proton symport (periplasm), no gene assigned.
- L-Aspartate [periplasm] + 2 H+ [periplasm] => L-Aspartate [cytosol] + 2 H+ [cytosol]. Aspartate transport via proton symport (2 H) (periplasm), encoded by dctA.
- L-Aspartate [periplasm] + 3 H+ [periplasm] => L-Aspartate [cytosol] + 3 H+ [cytosol]. L-asparate transport via proton symport (3 H) (periplasm), encoded by dcuA or dcuB.
- L-Aspartate [periplasm] + H+ [periplasm] => L-Aspartate [cytosol] + H+ [cytosol]. L-aspartate transport in via proton symport (periplasm), encoded by gltP.
- ATP [cytosol] + Cob(I)alamin [periplasm] + H2O [cytosol] => ADP [cytosol] + Cob(I)alamin [cytosol] + H+ [cytosol] + Phosphate [cytosol]. Cob(1)alamin transport via ABC system (periplasm) (EC 3.6.3.33), encoded by btuC and btuD and btuF.
- Beta-Alanine [periplasm] + H+ [periplasm] => Beta-Alanine [cytosol] + H+ [cytosol]. Beta-alanine transport in via proton symport (periplasm), encoded by cycA.
- Biotin [periplasm] + H+ [periplasm] => Biotin [cytosol] + H+ [cytosol]. Biotin transport via proton symport (periplasm), no gene assigned.
- ATP [cytosol] + Butanesulfonate [periplasm] + H2O [cytosol] => ADP [cytosol] + Butanesulfonate [cytosol] + H+ [cytosol] + Phosphate [cytosol]. Butanesulfonate transport via ABC system (periplasm), encoded by (ssuA and ssuB and ssuC) or (tauA and tauB and tauC).
- ATP [cytosol] + Cys Gly [periplasm] + H2O [cytosol] => ADP [cytosol] + Cys Gly [cytosol] + H+ [cytosol] + Phosphate [cytosol]. L-Cysteinylglycine (Cys-Gly) transport via ABC system (periplasm), encoded by dppA and dppB and dppC and dppD and dppF.
- ATP [cytosol] + Choline [periplasm] + H2O [cytosol] => ADP [cytosol] + Choline [cytosol] + H+ [cytosol] + Phosphate [cytosol]. Choline transport via ABC system (periplasm), encoded by yehW and yehX and yehY and osmF.
- Choline [periplasm] + H+ [periplasm] => Choline [cytosol] + H+ [cytosol]. Choline transport via proton symport (periplasm), encoded by betT or yeaV.
- Butyrate (n-C4:0) [periplasm] + H+ [periplasm] <=> Butyrate (n-C4:0) [cytosol] + H+ [cytosol]. Butyrate transport via proton symport, reversible (periplasm), encoded by atoE.
- N,N'-diacetylchitobiose [periplasm] + Phosphoenolpyruvate [cytosol] => Diacetylchitobiose-6-phosphate [cytosol] + Pyruvate [cytosol]. Chitobiose transport via PEP:Pyr PTS (periplasm), encoded by ptsI.
- CO2 [periplasm] <=> CO2 [cytosol]. CO2 transporter via diffusion (periplasm), spontaneous (no gene).
- ATP [cytosol] + Coprogen [periplasm] + H2O [cytosol] => ADP [cytosol] + Coprogen [cytosol] + H+ [cytosol] + Phosphate [cytosol]. Coprogen transport via ABC system (periplasm), encoded by fhuB and fhuC and fhuD.
- Cyanate [periplasm] + H+ [periplasm] => Cyanate [cytosol] + H+ [cytosol]. Cyanate transport via proton symport (periplasm), encoded by cynX.
- ATP [cytosol] + D-Cysteine [periplasm] + H2O [cytosol] => ADP [cytosol] + D-Cysteine [cytosol] + H+ [cytosol] + Phosphate [cytosol]. D-cysteine uptake via ABC system (periplasm), no gene assigned.
- ATP [cytosol] + L-Carnitine [periplasm] + H2O [cytosol] => ADP [cytosol] + L-Carnitine [cytosol] + H+ [cytosol] + Phosphate [cytosol]. L-carnitine transport via ABC system (periplasm), encoded by proV and proW and proX.
- L-Carnitine [periplasm] + H+ [periplasm] <=> L-Carnitine [cytosol] + H+ [cytosol]. L-carnitine outward transport (H+ antiport), encoded by proP.
- L-Carnitine [periplasm] + Gamma-butyrobetaine [cytosol] => L-Carnitine [cytosol] + Gamma-butyrobetaine [periplasm]. Carnitine/butyrobetaine antiporter (periplasm), encoded by caiT.
- Cytidine [periplasm] + H+ [periplasm] => Cytidine [cytosol] + H+ [cytosol]. Cytidine transport in via proton symport (periplasm), encoded by nupC or nupG.
- Cytidine [periplasm] + H+ [periplasm] <=> Cytidine [cytosol] + H+ [cytosol]. Cytidine transport in via proton symport (periplasm), encoded by xapB.
- Cytosine [periplasm] + H+ [periplasm] => Cytosine [cytosol] + H+ [cytosol]. Cytosine transport in via proton symport (periplasm), encoded by codB.
- ATP [cytosol] + Crotonobetaine [periplasm] + H2O [cytosol] => ADP [cytosol] + Crotonobetaine [cytosol] + H+ [cytosol] + Phosphate [cytosol]. Crotonobetaine transport via ABC system (periplasm), encoded by proV and proW and proX.
- Crotonobetaine [periplasm] + H+ [periplasm] <=> Crotonobetaine [cytosol] + H+ [cytosol]. Cronobetaine outward transport (H+ antiport), encoded by proP.
- H+ [periplasm] + D-Lactate [periplasm] <=> H+ [cytosol] + D-Lactate [cytosol]. D-lactate transport via proton symport (periplasm), encoded by lldP or glcA.
- Aerobactin [periplasm] + ATP [cytosol] + H2O [cytosol] => ADP [cytosol] + Aerobactin [cytosol] + H+ [cytosol] + Phosphate [cytosol]. Aerobactin transport via ABC system (periplasm), encoded by fhuB and fhuC and fhuD.
- Deoxyadenosine [periplasm] + H+ [periplasm] => Deoxyadenosine [cytosol] + H+ [cytosol]. Deoxyadenosine transport in via proton symport (periplasm), encoded by nupG or nupC.
- D-Alanine [periplasm] + H+ [periplasm] => D-Alanine [cytosol] + H+ [cytosol]. D-alanine transport in via proton symport (periplasm), encoded by cycA.
- Deoxycytidine [periplasm] + H+ [periplasm] => Deoxycytidine [cytosol] + H+ [cytosol]. Deoxycytidine transport in via proton symport (periplasm), encoded by nupC or nupG.
- Meso-2,6-Diaminoheptanedioate [periplasm] + ATP [cytosol] + H2O [cytosol] => Meso-2,6-Diaminoheptanedioate [cytosol] + ADP [cytosol] + H+ [cytosol] + Phosphate [cytosol]. M-diaminopimelic acid ABC transport (periplasm), no gene assigned.
- 2-Dehydro-3-deoxy-D-gluconate [periplasm] + H+ [periplasm] <=> 2-Dehydro-3-deoxy-D-gluconate [cytosol] + H+ [cytosol]. 2-dehydro-3-deoxy-D-gluconate transport via proton symport, reversible (periplasm), encoded by kdgT.
- Arbutin [periplasm] + Phosphoenolpyruvate [cytosol] => Arbutin 6-phosphate [cytosol] + Pyruvate [cytosol]. Arbutin transport via PEP:Pyr PTS (periplasm), encoded by (bglF and ptsH and ptsI) or (ascF and ptsH and ptsI).
- Deoxyguanosine [periplasm] + H+ [periplasm] => Deoxyguanosine [cytosol] + H+ [cytosol]. Deoxyguanosine transport in via proton symport (periplasm), encoded by nupG.
- Dihydroxyacetone [periplasm] <=> Dihydroxyacetone [cytosol]. Dihydroxyacetone transport via facilitated diffusion (periplasm), no gene assigned.
- H+ [periplasm] + D-Serine [periplasm] => H+ [cytosol] + D-Serine [cytosol]. D-serine transport in via proton symport (periplasm), encoded by cycA.
- Deoxyinosine [periplasm] + H+ [periplasm] => Deoxyinosine [cytosol] + H+ [cytosol]. Deoxyinosine transport in via proton symport (periplasm), encoded by nupG.
- Deoxyuridine [periplasm] + H+ [periplasm] => Deoxyuridine [cytosol] + H+ [cytosol]. Deoxyuridine transport in via proton symport (periplasm), encoded by nupG or nupC.
- Dimethyl sulfoxide [periplasm] <=> Dimethyl sulfoxide [cytosol]. Dimethyl sulfoxide transport via diffusion (periplasm), spontaneous (no gene).
- Ethanolamine [periplasm] + H+ [periplasm] => Ethanolamine [cytosol] + H+ [cytosol]. Ethanolamine transport in via proton symport, no gene assigned.
- ATP [cytosol] + Ethanesulfonate [periplasm] + H2O [cytosol] => ADP [cytosol] + Ethanesulfonate [cytosol] + H+ [cytosol] + Phosphate [cytosol]. Ethanesulfonate transport via ABC system (periplasm), encoded by ssuA and ssuB and ssuC.
- Ethanol [periplasm] <=> Ethanol [cytosol]. Ethanol reversible transport via diffusion (periplasm), spontaneous (no gene).
- D-Fructose 6-phosphate [periplasm] + 2 Phosphate [cytosol] => D-Fructose 6-phosphate [cytosol] + 2 Phosphate [periplasm]. Fructose-6-phosphate transport via phosphate antiport (periplasm), encoded by uhpT.
- Fructoselysine [periplasm] + H+ [periplasm] => Fructoselysine [cytosol] + H+ [cytosol]. Fructoselysine transport via proton symport (periplasm), encoded by frlA.
- D-Fructuronate [periplasm] + H+ [periplasm] <=> D-Fructuronate [cytosol] + H+ [cytosol]. D-fructuronate transport via proton symport, reversible (periplasm), encoded by gntP.
- D-Fructose [periplasm] + Phosphoenolpyruvate [cytosol] => D-Fructose 6-phosphate [cytosol] + Pyruvate [cytosol]. Fructose transport via PEP:Pyr PTS (f6p generating) (periplasm), encoded by manX and manY and manZ and ptsH and ptsI.
- D-Fructose [periplasm] + Phosphoenolpyruvate [cytosol] => D-Fructose 1-phosphate [cytosol] + Pyruvate [cytosol]. D-fructose transport via PEP:Pyr PTS (periplasm), encoded by fruA and fruB and ptsH and ptsI.
- L-Fucose [periplasm] + H+ [periplasm] <=> L-Fucose [cytosol] + H+ [cytosol]. L-fucose transport via proton symport (periplasm), encoded by fucP.
- Fumarate [periplasm] + 2 H+ [periplasm] => Fumarate [cytosol] + 2 H+ [cytosol]. Fumarate transport via proton symport (2 H) (periplasm), encoded by dctA.
- Fumarate [periplasm] + 3 H+ [periplasm] => Fumarate [cytosol] + 3 H+ [cytosol]. Fumarate transport via proton symport (3 H) (periplasm), encoded by dcuA or dcuB or dcuC.
- Formaldehyde [periplasm] <=> Formaldehyde [cytosol]. Formaldehyde transport via diffusion (periplasm), spontaneous (no gene).
- ATP [cytosol] + Sn-Glycero-3-phosphocholine [periplasm] + H2O [cytosol] => ADP [cytosol] + Sn-Glycero-3-phosphocholine [cytosol] + H+ [cytosol] + Phosphate [cytosol]. Sn-glycerol-3-phosphocholine transport via ABC system (periplasm), encoded by ugpA and ugpB and ugpC and ugpE.
- ATP [cytosol] + Sn-Glycero-3-phosphoethanolamine [periplasm] + H2O [cytosol] => ADP [cytosol] + Sn-Glycero-3-phosphoethanolamine [cytosol] + H+ [cytosol] + Phosphate [cytosol]. Sn-glycerol-3-phosphoethanolamine transport via ABC system (periplasm), encoded by ugpA and ugpB and ugpC and ugpE.
- ATP [cytosol] + Glycerophosphoglycerol [periplasm] + H2O [cytosol] => ADP [cytosol] + Glycerophosphoglycerol [cytosol] + H+ [cytosol] + Phosphate [cytosol]. Sn-glycerol-3-phosphoglycerol transport via ABC system (periplasm), encoded by ugpA and ugpB and ugpC and ugpE.
- ATP [cytosol] + Sn-Glycero-3-phospho-1-inositol [periplasm] + H2O [cytosol] => ADP [cytosol] + Sn-Glycero-3-phospho-1-inositol [cytosol] + H+ [cytosol] + Phosphate [cytosol]. Sn-glycerol-3-phosphoethanolamine transport via ABC system (periplasm), encoded by ugpA and ugpB and ugpC and ugpE.
- ATP [cytosol] + Glycerophosphoserine [periplasm] + H2O [cytosol] => ADP [cytosol] + Glycerophosphoserine [cytosol] + H+ [cytosol] + Phosphate [cytosol]. Sn-glycerol-3-phosphoserine transport via ABC system (periplasm), encoded by ugpA and ugpB and ugpC and ugpE.
- D-Glucose 6-phosphate [periplasm] + 2 Phosphate [cytosol] => D-Glucose 6-phosphate [cytosol] + 2 Phosphate [periplasm]. Glucose-6-phosphate transport via phosphate antiport (periplasm), encoded by uhpT.
- D-Gluconate [periplasm] + H+ [periplasm] <=> D-Gluconate [cytosol] + H+ [cytosol]. D-gluconate transport via proton symport, reversible (periplasm), encoded by gntP or gntU or gntT or idnT.
- L-Galactonate [periplasm] + H+ [periplasm] => L-Galactonate [cytosol] + H+ [cytosol]. L-galactonate transport via proton symport (periplasm), encoded by lgoT.
- D-Galactonate [periplasm] + H+ [periplasm] => D-Galactonate [cytosol] + H+ [cytosol]. D-galactonate transport via proton symport (periplasm), encoded by dgoT.
- D-Galactarate [periplasm] + H+ [periplasm] <=> D-Galactarate [cytosol] + H+ [cytosol]. D-galactarte transport via proton symport, reversible (periplasm), encoded by gudP or garP.
- D-Glucarate [periplasm] + H+ [periplasm] <=> D-Glucarate [cytosol] + H+ [cytosol]. D-glucarate transport via proton symport, reversible (periplasm), encoded by garP or gudP.
- Galactitol [periplasm] + Phosphoenolpyruvate [cytosol] => Galactitol 1-phosphate [cytosol] + Pyruvate [cytosol]. Galactitol transport via PEP:Pyr PTS (periplasm), encoded by gatA and gatB and gatC and ptsH and ptsI.
- D-Glucuronate [periplasm] + H+ [periplasm] <=> D-Glucuronate [cytosol] + H+ [cytosol]. D-glucuronate transport via proton symport, reversible (periplasm), encoded by kdgT or exuT.
- ATP [cytosol] + D-Glucose [periplasm] + H2O [cytosol] => ADP [cytosol] + D-Glucose [cytosol] + H+ [cytosol] + Phosphate [cytosol]. D-glucose transport via ABC system (periplasm) (EC 3.6.3.17), encoded by mglA and mglB and mglC.
- D-Galacturonate [periplasm] + H+ [periplasm] <=> D-Galacturonate [cytosol] + H+ [cytosol]. D-galacturonate transport via proton symport, reversible (periplasm), encoded by exuT.
- D-Glucose [periplasm] + Phosphoenolpyruvate [cytosol] => D-Glucose 6-phosphate [cytosol] + Pyruvate [cytosol]. D-glucose transport via PEP:Pyr PTS (periplasm), encoded by (crr and malX and ptsH and ptsI) or (crr and ptsG and ptsH and ptsI) or (manX and manY and manZ and ptsH and ptsI).
- D-Glucose [periplasm] + H+ [periplasm] => D-Glucose [cytosol] + H+ [cytosol]. D-glucose transport in via proton symport (periplasm), encoded by galP.
- ATP [cytosol] + D-Galactose [periplasm] + H2O [cytosol] => ADP [cytosol] + D-Galactose [cytosol] + H+ [cytosol] + Phosphate [cytosol]. D-galactose transport via ABC system (periplasm) (EC 3.6.3.17), encoded by (mglA and mglB and mglC) or (yjfF and ytfQ and ytfR and ytfT).
- ATP [cytosol] + L-Glutamine [periplasm] + H2O [cytosol] => ADP [cytosol] + L-Glutamine [cytosol] + H+ [cytosol] + Phosphate [cytosol]. L-glutamine transport via ABC system (periplasm) (EC 3.6.3.21), encoded by glnH and glnP and glnQ.
- D-Galactose [periplasm] + H+ [periplasm] => D-Galactose [cytosol] + H+ [cytosol]. D-galactose transport in via proton symport (periplasm), encoded by galP.
- D-Glucosamine 6-phosphate [periplasm] + 2 Phosphate [cytosol] => D-Glucosamine 6-phosphate [cytosol] + 2 Phosphate [periplasm]. D-Glucosamine 6-phosphate transport via phosphate antiport (periplasm), encoded by uhpT.
- D-Glucosamine [periplasm] + Phosphoenolpyruvate [cytosol] => D-Glucosamine 6-phosphate [cytosol] + Pyruvate [cytosol]. D-glucosamine transport via PEP:Pyr PTS (periplasm), encoded by manX and manY and manZ and ptsH and ptsI.
- ATP [cytosol] + L-Glutamate [periplasm] + H2O [cytosol] => ADP [cytosol] + L-Glutamate [cytosol] + H+ [cytosol] + Phosphate [cytosol]. L-glutamate transport via ABC system (periplasm) (EC 3.6.3.21), encoded by gltI and gltJ and gltK and gltL.
- 4-Aminobutanoate [cytosol] + L-Glutamate [periplasm] <=> 4-Aminobutanoate [periplasm] + L-Glutamate [cytosol]. 4-aminobutyrate/glutamate antiport (periplasm), encoded by gadC.
- 4-Aminobutanoate [periplasm] + H+ [periplasm] => 4-Aminobutanoate [cytosol] + H+ [cytosol]. 4-aminobutyrate transport in via proton symport (periplasm), encoded by gabP.
- L-Glutamate [periplasm] + H+ [periplasm] <=> L-Glutamate [cytosol] + H+ [cytosol]. L-glutamate transport via proton symport, reversible (periplasm), encoded by gltP.
- L-Glutamate [periplasm] + Sodium [periplasm] => L-Glutamate [cytosol] + Sodium [cytosol]. Na+/glutamate symport (periplasm), encoded by gltS.
- D-Glyceraldehyde [periplasm] <=> D-Glyceraldehyde [cytosol]. Glyceraldehyde facilitated diffusion (periplasm), encoded by glpF.
- ATP [cytosol] + Glycine betaine [periplasm] + H2O [cytosol] => ADP [cytosol] + Glycine betaine [cytosol] + H+ [cytosol] + Phosphate [cytosol]. Glycine betaine transport via ABC system (periplasm), encoded by yehW and yehX and yehY and osmF.
- Glycine betaine [periplasm] + H+ [periplasm] => Glycine betaine [cytosol] + H+ [cytosol]. Glycine betaine transport via proton symport (periplasm), encoded by yeaV or proP.
- ATP [cytosol] + Glycerol 2-phosphate [periplasm] + H2O [cytosol] => ADP [cytosol] + Glycerol 2-phosphate [cytosol] + H+ [cytosol] + Phosphate [cytosol]. Sn-Glycerol 2-phosphate transport via ABC system (periplasm), encoded by ugpA and ugpB and ugpC and ugpE.
- ATP [cytosol] + Glycerol 3-phosphate [periplasm] + H2O [cytosol] => ADP [cytosol] + Glycerol 3-phosphate [cytosol] + H+ [cytosol] + Phosphate [cytosol]. Sn-Glycerol 3-phosphate transport via ABC system (periplasm) (EC 3.6.3.20), encoded by ugpA and ugpB and ugpC and ugpE.
- Glycerol 3-phosphate [periplasm] + Phosphate [cytosol] => Glycerol 3-phosphate [cytosol] + Phosphate [periplasm]. Glycerol-3-phosphate : phosphate antiporter (periplasm), encoded by glpT.
- (R)-Glycerate [periplasm] + H+ [periplasm] <=> (R)-Glycerate [cytosol] + H+ [cytosol]. D-glycerate transport via proton symport, reversible (periplasm), encoded by gudP or garP.
- Guanine [periplasm] + H+ [periplasm] => Guanine [cytosol] + H+ [cytosol]. Guanine transport in via proton symport (periplasm), encoded by xanP.
- Guanine [periplasm] <=> Guanine [cytosol]. Guanine transport via diffusion (periplasm), no gene assigned.
- H2O [periplasm] <=> H2O [cytosol]. H2O transport via diffusion (periplasm), encoded by aqpZ (can also be spontaneous).
- Glycolate [periplasm] + H+ [periplasm] <=> Glycolate [cytosol] + H+ [cytosol]. Glycolate transport via proton symport, reversible (periplasm), encoded by lldP or glcA.
- Glycolate [periplasm] + Sodium [periplasm] => Glycolate [cytosol] + Sodium [cytosol]. Glycolate transport via sodium symport (periplasm), encoded by actP.
- Glycerol [cytosol] <=> Glycerol [periplasm]. Glycerol transport via channel (periplasm), encoded by glpF (can also be spontaneous).
- Hydrogen sulfide [cytosol] => Hydrogen sulfide [periplasm]. H2s transport (periplasm), spontaneous (no gene).
- Hydrogen [periplasm] <=> Hydrogen [cytosol]. Hydrogen transport diffusion (periplasm), spontaneous (no gene).
- Glycine [periplasm] + H+ [periplasm] => Glycine [cytosol] + H+ [cytosol]. Glycine transport in via proton symport (periplasm), encoded by cycA or yeaV.
- Glycine [periplasm] + H+ [periplasm] <=> Glycine [cytosol] + H+ [cytosol]. Glycine transport in via proton symport (periplasm), no gene assigned.
- 3-hydroxycinnamic acid [periplasm] + H+ [periplasm] <=> 3-hydroxycinnamic acid [cytosol] + H+ [cytosol]. 3-hydroxycinnamic acid transport via proton symport, reversible (periplasm), encoded by mhpT.
- Glycine [periplasm] + Sodium [periplasm] => Glycine [cytosol] + Sodium [cytosol]. Glycine transport in via sodium symport (periplasm), encoded by yaaJ.
- H+ [periplasm] + Hexanoate (n-C6:0) [periplasm] <=> H+ [cytosol] + Hexanoate (n-C6:0) [cytosol]. Hexanoate transport via proton symport, reversible (periplasm), encoded by atoE.
- ATP [cytosol] + H2O [cytosol] + L-Histidine [periplasm] => ADP [cytosol] + H+ [cytosol] + L-Histidine [cytosol] + Phosphate [cytosol]. L-histidine transport via ABC system (periplasm) (EC 3.6.3.21), encoded by hisJ and hisM and hisP and hisQ.
- H+ [periplasm] + L-Histidine [periplasm] <=> H+ [cytosol] + L-Histidine [cytosol]. L-histidine reversible transport via proton symport (periplasm), encoded by aroP.
- H+ [periplasm] + L-Homoserine [cytosol] => H+ [cytosol] + L-Homoserine [periplasm]. L-homoserineserine efflux via proton symport, encoded by rhtA or rhtB.
- Enterochelin [cytosol] + H+ [periplasm] => Enterochelin [periplasm] + H+ [cytosol]. Enterochelin transport (secretion), encoded by entS.
- Guanosine [periplasm] + H+ [periplasm] => Guanosine [cytosol] + H+ [cytosol]. Guanosine transport in via proton symport (periplasm), encoded by nupG.
- 3-(3-hydroxy-phenyl)propionate [periplasm] + H+ [periplasm] <=> 3-(3-hydroxy-phenyl)propionate [cytosol] + H+ [cytosol]. 3-(3-hydroxyphenyl)propionate transport via proton symport, reversible (periplasm), encoded by mhpT.
- ATP [cytosol] + H2O [cytosol] + Isethionic acid [periplasm] => ADP [cytosol] + H+ [cytosol] + Isethionic acid [cytosol] + Phosphate [cytosol]. Isethionate transport via ABC system (periplasm), encoded by (tauA and tauB and tauC) or (ssuA and ssuB and ssuC).
- ATP [cytosol] + H2O [cytosol] + KDO(2)-lipid IV(A) [cytosol] => ADP [cytosol] + H+ [cytosol] + KDO(2)-lipid IV(A) [periplasm] + Phosphate [cytosol]. KDO(2)-lipid IV A transport via ABC system (periplasm), encoded by msbA.
- Hypoxanthine [periplasm] <=> Hypoxanthine [cytosol]. Hypoxanthine transport (periplasm), no gene assigned.

Subsystem: Transport, Inner Membrane